Transport reactions in Homo sapiens (part 18 of 21)
Subsystem of blankName (saracardoso/Metabolic_Models), a genome-scale metabolic model of Homo sapiens. It holds 4034 reactions and 586 genes.

- cholesterol-ester-palm [endoplasmic reticulum] -> cholesterol-ester-palm [cytosol]. Transport of Cholesterol-Ester-Palm, Endoplasmatic Reticulum, within Lipoproteins, no gene assigned. PMID 10998465. Closed in the default model.
- cholesterol-ester-palm [cytosol] -> cholesterol-ester-palm [extracellular]. Transport of Cholesterol-Ester-Palm, Extracellular Space, within Lipoproteins, no gene assigned. PMID 10998465. Closed in the default model.
- 24-hydroxycholesterol [endoplasmic reticulum] -> 24-hydroxycholesterol [cytosol]. Transport of (24S)-24-Hydroxycholesterol, Endoplasmatic Reticulum, within Lipoproteins, no gene assigned. PMID 10998465. Closed in the default model.
- 24-hydroxycholesterol [cytosol] -> 24-hydroxycholesterol [extracellular]. Transport of (24S)-24-Hydroxycholesterol, Extracellular Space, within Lipoproteins, no gene assigned. PMID 10998465.
- 25-hydroxycholesterol [endoplasmic reticulum] -> 25-hydroxycholesterol [cytosol]. Transport of 25-Hydroxycholesterol, Endoplasmatic Reticulum, within Lipoproteins, no gene assigned. PMID 10998465.
- 25-hydroxycholesterol [cytosol] -> 25-hydroxycholesterol [extracellular]. Transport of 25-Hydroxycholesterol, Extracellular Space, within Lipoproteins, no gene assigned. PMID 10998465.
- desmosterol [endoplasmic reticulum] -> desmosterol [cytosol]. Transport of Desmosterol, Endoplasmatic Reticulum, within Lipoproteins, no gene assigned. PMID 10998465. Closed in the default model.
- desmosterol [cytosol] -> desmosterol [extracellular]. Transport of Desmosterol, Extracellular Space, within Lipoproteins, no gene assigned. PMID 10998465.
- 3-iodo-L-tyrosine [cytosol] + Na+ [extracellular] <-> Na+ [cytosol] + 3-iodo-L-tyrosine [extracellular]. Transport of 3-Iodo-L-Tyrosine, no gene assigned.
- 3,5-diiodo-L-tyrosine [cytosol] + Na+ [extracellular] <-> Na+ [cytosol] + 3,5-diiodo-L-tyrosine [extracellular]. Transport of 3, 5-Diiodo-L-Tyrosine, no gene assigned.
- 13-cis-retinoate [cytosol] <-> 13-cis-retinoate [extracellular]. Transport of 13-Cis-Retinoate, no gene assigned.
- 9-cis-retinoate [cytosol] <-> 9-cis-retinoate [extracellular]. Transport of 9-Cis-Retinoate, no gene assigned.
- 2,5-dihydroxybenzoate [cytosol] <-> 2,5-dihydroxybenzoate [extracellular]. 2, 5-Dihydroxybenzoate Diffusion, Cytosol, no gene assigned.
- formyl-N-acetyl-5-methoxykynurenamine [cytosol] <-> formyl-N-acetyl-5-methoxykynurenamine [extracellular]. Formyl-N-Acetyl-5-Methoxykynurenamine Diffusion, Cytosol, no gene assigned.
- peroxynitrite [cytosol] <-> peroxynitrite [extracellular]. Peroxynitrite Diffusion, Cytosol, no gene assigned. PMID 19267456.
- homocysteine-thiolactone [cytosol] <-> homocysteine-thiolactone [extracellular]. Transport of HomocysteineThiolactone, no gene assigned. PMID 22406444.
- ATP [cytosol] + gamma-glutamyl-cysteine [cytosol] + H2O [cytosol] -> ADP [cytosol] + H+ [cytosol] + Pi [cytosol] + gamma-glutamyl-cysteine [extracellular]. Transport (ATP-Dependent) into Extracellular Space, no gene assigned. PMID 12897433.
- melatonin [cytosol] -> melatonin [extracellular]. Melatonin Diffusion, Cytosol, no gene assigned. PMID 15649735.
- 6-hydroxymelatonin [cytosol] -> 6-hydroxymelatonin [extracellular]. 6-Hydroxymelatonin Diffusion, Cytosol, no gene assigned.
- picolinic acid [cytosol] <-> picolinic acid [extracellular]. Assumed Passive Diffusion into Extracellular Space, no gene assigned.
- uroporphyrin I [cytosol] <-> uroporphyrin I [extracellular]. Assumed Passive Diffusion into Extracellular Space, no gene assigned.
- porphobilinogen [cytosol] <-> porphobilinogen [extracellular]. Assumed Passive Diffusion into Extracellular Space, no gene assigned.
- propane-1,2-diol [cytosol] <-> propane-1,2-diol [extracellular]. Assumed Passive Diffusion into Extracellular Space, no gene assigned.
- S-adenosylmethioninamine [cytosol] -> S-adenosylmethioninamine [extracellular]. Assumed Passive Diffusion into Extracellular Space, no gene assigned. PMID 12031851. Closed in the default model.
- L-xylulose [cytosol] <-> L-xylulose [extracellular]. Assumed Passive Diffusion into Extracellular Space, no gene assigned.
- D-xylulose [cytosol] <-> D-xylulose [extracellular]. Assumed Passive Diffusion into Extracellular Space, no gene assigned.
- D-gluconic acid [cytosol] <-> D-gluconic acid [extracellular]. Assumed Passive Diffusion into Extracellular Space, no gene assigned.
- malonic-dialdehyde [cytosol] <-> malonic-dialdehyde [extracellular]. Assumed Passive Diffusion into Extracellular Space, no gene assigned. PMID 7132582.
- imidazole-4-acetate [extracellular] <-> imidazole-4-acetate [cytosol]. Assumed Passive Diffusion into Extracellular Space, no gene assigned.
- sphinganine [extracellular] <-> sphinganine [cytosol]. Passive Diffusion into Extracellular Space, no gene assigned. PMID 16009329, 25133174.
- sphinganine [cytosol] -> sphinganine [endoplasmic reticulum]. MAR08737, no gene assigned. Closed in the default model.
- 2-arachidonoylglycerol [cytosol] <-> 2-arachidonoylglycerol [extracellular]. Assumed Passive Diffusion into Extracellular Space, no gene assigned. PMID 16808043, 25817877.
- 12,13-hydroxyoctadec-9(z)-enoate [cytosol] + ATP [cytosol] + H2O [cytosol] -> ADP [cytosol] + H+ [cytosol] + Pi [cytosol] + 12,13-hydroxyoctadec-9(z)-enoate [extracellular]. Transport (ATP-Dependent) into Extracellular Space, no gene assigned. PMID 9831619, 5555776, 23104810.
- 9,10-hydroxyoctadec-12(Z)-enoate [cytosol] + ATP [cytosol] + H2O [cytosol] -> ADP [cytosol] + H+ [cytosol] + Pi [cytosol] + 9,10-hydroxyoctadec-12(Z)-enoate [extracellular]. Transport (ATP-Dependent) into Extracellular Space, no gene assigned. PMID 9831619, 5555776, 23104810.
- fructose-1,6-bisphosphate [cytosol] <-> fructose-1,6-bisphosphate [extracellular]. Transport to Extracellular Space, no gene assigned.
- cocaine [extracellular] <-> cocaine [cytosol]. Transport of Cocaine, no gene assigned.
- cocaine [cytosol] <-> cocaine [endoplasmic reticulum]. Transport of Cocaine, Endoplasmic Reticulum, no gene assigned.
- 5-amino-2-oxopentanoic acid [peroxisome] <-> 5-amino-2-oxopentanoic acid [cytosol]. Transport of 5-Amino-2-Oxopentanoic Acid, Peroxisome, no gene assigned.
- 5-amino-2-oxopentanoic acid [cytosol] <-> 5-amino-2-oxopentanoic acid [extracellular]. Transport of 5-Amino-2-Oxopentanoic Acid, Extracellular, no gene assigned.
- lanosterol [endoplasmic reticulum] -> lanosterol [cytosol]. Transport of Lanosterol, Endoplasmic Reticulum, no gene assigned. Closed in the default model.
- lanosterol [cytosol] -> lanosterol [extracellular]. Transport of Lanosterol, no gene assigned. PMID 10998465.
- Dopamine 4-O-Sulphate [cytosol] -> Dopamine 4-O-Sulphate [extracellular]. Dopamine 4-0-Sulfate Transport (Diffusion), no gene assigned. PMID 23826355.
- ATP [cytosol] + H2O [cytosol] + Dopamine-4-O-Glucuronide [cytosol] -> ADP [cytosol] + H+ [cytosol] + Pi [cytosol] + Dopamine-4-O-Glucuronide [extracellular]. Dopamine 4-O-Glucuronide Transport (EC 3.6.3.44), encoded by ABCC1. Closed in the default model.
- ATP [cytosol] + H2O [cytosol] + Dopamine-3-O-Glucuronide [cytosol] -> ADP [cytosol] + H+ [cytosol] + Pi [cytosol] + Dopamine-3-O-Glucuronide [extracellular]. Dopamine 3-O-Glucuronide Transport (EC 3.6.3.44), encoded by ABCC1. PMID 8640791. Closed in the default model.
- 5-S-glutathionyl-L-dopa [cytosol] + ATP [cytosol] + H2O [cytosol] -> ADP [cytosol] + H+ [cytosol] + Pi [cytosol] + 5-S-glutathionyl-L-dopa [extracellular]. Transport of 5-S-Glutathionyl-L-Dopa (EC 3.6.3.44), encoded by RALBP1 or ABCC1. PMID 9164836. Closed in the default model.
- 5-S-cysteinyldopa [cytosol] -> 5-S-cysteinyldopa [extracellular]. Transport of 5-S-Cysteinyldopa, no gene assigned. Closed in the default model.
- ATP [cytosol] + H2O [cytosol] + 4-S-Glutathionyl-5,6-Dihydroxyindoline [cytosol] -> ADP [cytosol] + H+ [cytosol] + Pi [cytosol] + 4-S-Glutathionyl-5,6-Dihydroxyindoline [extracellular]. Transport of 4-S-Glutathionyl-5, 6-Dihydroxyindoline, no gene assigned. Closed in the default model.
- 5-S-Cysteinyldopamine [cytosol] -> 5-S-Cysteinyldopamine [extracellular]. Transport of 5-S-Cysteinyldopamine, no gene assigned. Closed in the default model.
- 5-S-glutathionyl-dopamine [cytosol] + ATP [cytosol] + H2O [cytosol] -> ADP [cytosol] + H+ [cytosol] + Pi [cytosol] + 5-S-glutathionyl-dopamine [extracellular]. Transport of 5-S-Glutathionyl-Dopamine (EC 3.6.3.44), encoded by RALBP1 or ABCC1. Closed in the default model.
- 6,7-dihydroxy-1,2,3,4-tetrahydroisoquinoline [cytosol] -> 6,7-dihydroxy-1,2,3,4-tetrahydroisoquinoline [extracellular]. Transport of 6, 7-Dihydroxy-1, 2, 3, 4-Tetrahydroisoquinoline, no gene assigned. PMID 8420138. Closed in the default model.
- 1,2-dehydrosalsolinol [cytosol] -> 1,2-dehydrosalsolinol [extracellular]. Transport of 6, 7-Dihydroxy-1, 2, 3, 4-Tetrahydroisoquinoline, no gene assigned. PMID 8420138. Closed in the default model.
- GA1 [extracellular] -> GA1 [lysosome]. Ganglioside Ga1 (Asialo Gm1) Endocytosis, no gene assigned.
- Galactosyl Glucosyl Ceramide [extracellular] -> Galactosyl Glucosyl Ceramide [Golgi apparatus]. Lactosylceramide Endocytosis, no gene assigned. Closed in the default model.
- Galactosyl Glucosyl Ceramide [extracellular] -> Galactosyl Glucosyl Ceramide [lysosome]. Lactosylceramide Endocytosis, no gene assigned. Closed in the default model.
- GD3 [extracellular] -> GD3 [Golgi apparatus]. Ganglioside Gd3 Endocytosis, no gene assigned.
- GD3 [extracellular] -> GD3 [lysosome]. Ganglioside Gd3 Endocytosis, no gene assigned. Closed in the default model.
- GD3 [lysosome] -> GD3 [cytosol]. Transport of Gd3, Lysosomal, no gene assigned.
- Ganglioside Gm1 [extracellular] -> Ganglioside Gm1 [lysosome]. Ganglioside Gm1 Endocytosis, no gene assigned. Closed in the default model.
- GM2 [extracellular] -> GM2 [Golgi apparatus]. Ganglioside Gm2 Endocytosis, no gene assigned.
- GM2 [extracellular] -> GM2 [lysosome]. Ganglioside Gm2 Endocytosis, no gene assigned.
- 19-hydroxytestosterone [cytosol] -> 19-hydroxytestosterone [endoplasmic reticulum]. Omega Hydroxy Testosterone Transport, no gene assigned. Closed in the default model.
- UDP-galactose [cytosol] -> UDP-galactose [nucleus]. UDPgalactose Transport (Nuclear), no gene assigned. Closed in the default model.
- UDP-galactose [cytosol] -> UDP-galactose [endoplasmic reticulum]. UDPgalactose Transport, Endoplasmatic Reticulum, no gene assigned. Closed in the default model.
- (9Z,12Z,15Z,18Z)-tetracosatetraenoyl-CoA [cytosol] -> (9Z,12Z,15Z,18Z)-tetracosatetraenoyl-CoA [mitochondria]. Fatty Acid Intracellular Transport, Mitochondrial, no gene assigned. Closed in the default model.
- (6Z,9Z,12Z,15Z,18Z)-tetracosapentaenoyl-CoA [cytosol] -> (6Z,9Z,12Z,15Z,18Z)-tetracosapentaenoyl-CoA [mitochondria]. Fatty Acid Intracellular Transport, Mitochondrial, no gene assigned. Closed in the default model.
- (9Z,12Z,15Z,18Z,21Z)-tetracosapentaenoyl-CoA [cytosol] -> (9Z,12Z,15Z,18Z,21Z)-tetracosapentaenoyl-CoA [mitochondria]. Fatty Acid Intracellular Transport, Mitochondrial, no gene assigned. Closed in the default model.
- 3,4-Dihydroxyphenylethanol [extracellular] <-> 3,4-Dihydroxyphenylethanol [cytosol]. Transport of 3, 4-Dihydroxyphenylethanol via Passive Diffusion, no gene assigned.
- D-galactosyl-N-acylsphingosine [cytosol] -> D-galactosyl-N-acylsphingosine [endoplasmic reticulum]. Galactocerebroside Intracellular Transport, no gene assigned. Closed in the default model.
- D-galactosyl-N-acylsphingosine [cytosol] -> D-galactosyl-N-acylsphingosine [nucleus]. Galactocerebroside Intracellular Transport, no gene assigned. Closed in the default model.
- ceramide pool [cytosol] -> ceramide pool [nucleus]. Ceramide Transport Protei, no gene assigned. Closed in the default model.
- GD1a [Golgi apparatus] -> GD1a [cytosol]. Transport of Gd1A, no gene assigned. Closed in the default model.
- ADP [Golgi apparatus] + ATP [cytosol] -> ADP [cytosol] + ATP [Golgi apparatus]. ADP/ATP Transporter, Golgi, no gene assigned. Closed in the default model.
- GD1b [cytosol] <-> GD1b [lysosome]. Transport of Gd1B, no gene assigned.
- PAP [lysosome] -> PAP [cytosol]. Adenosine 3', 5'-Bisphosphate Lysosome Transport, no gene assigned. Closed in the default model.
- ATP [cytosol] + H2O [cytosol] + Cholic acid-24glucuronide, CA-24G [cytosol] -> ADP [cytosol] + H+ [cytosol] + Pi [cytosol] + Cholic acid-24glucuronide, CA-24G [extracellular]. Glucuronidated bile acid excretion (CA-24G), encoded by ABCC2 or ABCC3 or ABCG2. PMID 10529008, 25210150. Closed in the default model.
- Cholic acid-24glucuronide, CA-24G [cytosol] -> Cholic acid-24glucuronide, CA-24G [endoplasmic reticulum]. Glucuronidated Compound Transport (CA-24G), no gene assigned. Closed in the default model.
- ATP [cytosol] + H2O [cytosol] + Chenodeoxycholic acid-24glucuronide, CDCA-24G [cytosol] -> ADP [cytosol] + H+ [cytosol] + Pi [cytosol] + Chenodeoxycholic acid-24glucuronide, CDCA-24G [extracellular]. Glucuronidated bile acid excretion (CDCA-24G), encoded by ABCC2 or ABCB11 or ABCC3 or ABCG2. PMID 10529008, 25210150. Closed in the default model.
- Chenodeoxycholic acid-24glucuronide, CDCA-24G [cytosol] -> Chenodeoxycholic acid-24glucuronide, CDCA-24G [endoplasmic reticulum]. Glucuronidated Compound Transport (CDCA-24G), no gene assigned. Closed in the default model.
- ATP [cytosol] + H2O [cytosol] + Chenodeoxycholic acid-3glucuronide, CDCA-3G [cytosol] -> ADP [cytosol] + H+ [cytosol] + Pi [cytosol] + Chenodeoxycholic acid-3glucuronide, CDCA-3G [extracellular]. Glucuronidated bile acid excretion (CDCA-3G), encoded by ABCC2 or ABCB11 or ABCC3 or ABCG2. PMID 10529008, 25210150. Closed in the default model.
- Chenodeoxycholic acid-3glucuronide, CDCA-3G [cytosol] -> Chenodeoxycholic acid-3glucuronide, CDCA-3G [endoplasmic reticulum]. Glucuronidated Compound Transport (CDCA-3G), no gene assigned. Closed in the default model.
- ATP [cytosol] + H2O [cytosol] + Deoxycholic acid-24glucuronide, CDA-24G [cytosol] -> ADP [cytosol] + H+ [cytosol] + Pi [cytosol] + Deoxycholic acid-24glucuronide, CDA-24G [extracellular]. Glucuronidated bile acid excretion (DCA-24g), encoded by ABCC2 or ABCB11 or ABCC3 or ABCG2. PMID 10529008, 25210150. Closed in the default model.
- Deoxycholic acid-24glucuronide, CDA-24G [cytosol] -> Deoxycholic acid-24glucuronide, CDA-24G [endoplasmic reticulum]. Glucuronidated Compound Transport (DCA-24g), no gene assigned. Closed in the default model.
- ATP [cytosol] + H2O [cytosol] + Deoxycholic acid-3glucuronide, CDA-3G [cytosol] -> ADP [cytosol] + H+ [cytosol] + Pi [cytosol] + Deoxycholic acid-3glucuronide, CDA-3G [extracellular]. Glucuronidated bile acid excretion (DCA-3G), encoded by ABCC2 or ABCB11 or ABCC3 or ABCG2. PMID 10529008, 25210150. Closed in the default model.
- Deoxycholic acid-3glucuronide, CDA-3G [cytosol] -> Deoxycholic acid-3glucuronide, CDA-3G [endoplasmic reticulum]. Glucuronidated Compound Transport (DCA-3G), no gene assigned. Closed in the default model.
- ATP [cytosol] + H2O [cytosol] + Hyocholic acid-24glucuronide, HCA-24G [cytosol] -> ADP [cytosol] + H+ [cytosol] + Pi [cytosol] + Hyocholic acid-24glucuronide, HCA-24G [extracellular]. Glucuronidated bile acid excretion (HCA-24G), encoded by ABCC2 or ABCB11 or ABCC3 or ABCG2. PMID 10529008, 25210150. Closed in the default model.
- Hyocholic acid-24glucuronide, HCA-24G [cytosol] -> Hyocholic acid-24glucuronide, HCA-24G [endoplasmic reticulum]. Glucuronidated Compound Transport (HCA-24G), no gene assigned. Closed in the default model.
- ATP [cytosol] + H2O [cytosol] + Hyocholic acid-6glucuronide, HCA-6G [cytosol] -> ADP [cytosol] + H+ [cytosol] + Pi [cytosol] + Hyocholic acid-6glucuronide, HCA-6G [extracellular]. Glucuronidated bile acid excretion (HCA-6G), encoded by ABCC2 or ABCB11 or ABCC3 or ABCG2. PMID 10529008, 25210150. Closed in the default model.
- Hyocholic acid-6glucuronide, HCA-6G [cytosol] -> Hyocholic acid-6glucuronide, HCA-6G [endoplasmic reticulum]. Glucuronidated Compound Transport (HCA-6G), no gene assigned. Closed in the default model.
- ATP [cytosol] + H2O [cytosol] + Hyodeoxycholic acid-24glucuronide, HDCA-24G [cytosol] -> ADP [cytosol] + H+ [cytosol] + Pi [cytosol] + Hyodeoxycholic acid-24glucuronide, HDCA-24G [extracellular]. Glucuronidated bile acid excretion (HDCA-24G), encoded by ABCC2 or ABCB11 or ABCC3 or ABCG2. PMID 10529008, 25210150. Closed in the default model.
- Hyodeoxycholic acid-24glucuronide, HDCA-24G [cytosol] -> Hyodeoxycholic acid-24glucuronide, HDCA-24G [endoplasmic reticulum]. Glucuronidated Compound Transport (HDCA-24G), no gene assigned. Closed in the default model.
- ATP [cytosol] + H2O [cytosol] + Hyodeoxycholic acid-6glucuronide, HDCA-6G [cytosol] -> ADP [cytosol] + H+ [cytosol] + Pi [cytosol] + Hyodeoxycholic acid-6glucuronide, HDCA-6G [extracellular]. Glucuronidated bile acid excretion (HDCA-6G), encoded by ABCC2 or ABCB11 or ABCC3 or ABCG2. PMID 10529008, 25210150. Closed in the default model.
- Hyodeoxycholic acid-6glucuronide, HDCA-6G [cytosol] -> Hyodeoxycholic acid-6glucuronide, HDCA-6G [endoplasmic reticulum]. Glucuronidated Compound Transport (HDCA-6G), no gene assigned. Closed in the default model.
- ATP [cytosol] + H2O [cytosol] + Lithocholic acid-24glucuronide, CDCA-24G [cytosol] -> ADP [cytosol] + H+ [cytosol] + Pi [cytosol] + Lithocholic acid-24glucuronide, CDCA-24G [extracellular]. Glucuronidated bile acid excretion (LCA-24G), encoded by ABCC2 or ABCB11 or ABCC3 or ABCG2. PMID 10529008, 25210150. Closed in the default model.
- Lithocholic acid-24glucuronide, CDCA-24G [cytosol] -> Lithocholic acid-24glucuronide, CDCA-24G [endoplasmic reticulum]. Glucuronidated Compound Transport (LCA-24G), no gene assigned. Closed in the default model.
- ATP [cytosol] + H2O [cytosol] + Lithocholic acid-3glucuronide, CDCA-3G [cytosol] -> ADP [cytosol] + H+ [cytosol] + Pi [cytosol] + Lithocholic acid-3glucuronide, CDCA-3G [extracellular]. Glucuronidated bile acid excretion (LCA-3G), encoded by ABCC2 or ABCB11 or ABCC3 or ABCG2. PMID 10529008, 25210150. Closed in the default model.
- Lithocholic acid-3glucuronide, CDCA-3G [cytosol] -> Lithocholic acid-3glucuronide, CDCA-3G [endoplasmic reticulum]. Glucuronidated Compound Transport (LCA-3G), no gene assigned. Closed in the default model.
- hyodeoxycholate [cytosol] -> hyodeoxycholate [endoplasmic reticulum]. Bile salt transport (hyodeoxycholic acid), no gene assigned. PMID 15975683. Closed in the default model.
- 1-alpha,25-dihydroxyvitamin D2 [mitochondria] -> 1-alpha,25-dihydroxyvitamin D2 [cytosol]. 1A25HVITD2tm, no gene assigned. Closed in the default model.
- 1-alpha,25-dihydroxyvitamin D2 [cytosol] -> 1-alpha,25-dihydroxyvitamin D2 [extracellular]. 1A25HVITD2t, no gene assigned. Closed in the default model.
- H+ [inner mitochondria] -> H+ [mitochondria]. Htmi, encoded by SLC25A14 or UCP1 or SLC25A27 or UCP3 or UCP2. Closed in the default model.
- biomass [cytosol] -> biomass [extracellular]. MAR10023, no gene assigned.
- acyl-CoA pool [cytosol] -> acyl-CoA pool [peroxisome]. acyl-CoA pool transport (Cytosol to Peroxisome), no gene assigned. Closed in the default model.
- TAG-chylomicron pool [cytosol] -> TAG-chylomicron pool [extracellular]. TAG-chylomicron pool transport (Cytosol to Extracellular), no gene assigned. Closed in the default model.
- TAG-chylomicron pool [cytosol] -> TAG-chylomicron pool [lysosome]. TAG-chylomicron pool transport (Cytosol to Lysosome), no gene assigned. Closed in the default model.
- 1,2-diacylglycerol-LD-PC pool [cytosol] -> 1,2-diacylglycerol-LD-PC pool [Golgi apparatus]. 1,2-diacylglycerol-LD-PC pool transport(Cytosol to Golgi apparatus), no gene assigned. Closed in the default model.
- 1,2-diacylglycerol-LD-PC pool [cytosol] -> 1,2-diacylglycerol-LD-PC pool [nucleus]. 1,2-diacylglycerol-LD-PC pool transport(Cytosol to Nucleus), no gene assigned. Closed in the default model.
- 1,2-diacylglycerol-LD-PC pool [cytosol] -> 1,2-diacylglycerol-LD-PC pool [extracellular]. 1,2-diacylglycerol-LD-PC pool transport(Cytosol to Extracellular), no gene assigned. Closed in the default model.
- 1,2-diacylglycerol-LD-PI pool [cytosol] -> 1,2-diacylglycerol-LD-PI pool [nucleus]. 1,2-diacylglycerol-LD-PI pool transport(Cytosol to Extracellular), no gene assigned. Closed in the default model.
- CDP-diacylglycerol-CL pool [cytosol] <-> CDP-diacylglycerol-CL pool [mitochondria]. CDP-diacylglycerol-CL pool transport(Cytosol to Mitochondria), no gene assigned.
- fatty acid-chylomicron pool [cytosol] -> fatty acid-chylomicron pool [extracellular]. fatty acid-chylomicron pool transport(Cytosol to Extracellular), no gene assigned. Closed in the default model.
- fatty acid-VLDL pool [cytosol] -> fatty acid-VLDL pool [extracellular]. fatty acid-VLDL pool transport(Cytosol to Extracellular), no gene assigned. Closed in the default model.
- phosphatidate-LD-PI pool [cytosol] -> phosphatidate-LD-PI pool [mitochondria]. phosphatidate-LD-PI pool transport(Cytosol to Mitochondria), no gene assigned. Closed in the default model.
- phosphatidate-LD-PI pool [cytosol] -> phosphatidate-LD-PI pool [endoplasmic reticulum]. phosphatidate-LD-PI pool transport(Cytosol to Endoplasmic reticulum), no gene assigned. Closed in the default model.
- [protein] [cytosol] <-> [protein] [endoplasmic reticulum]. protein transport (Cytosol to Endoplasmic reticulum), no gene assigned.
- N-formyl-L-glutamate [cytosol] -> N-formyl-L-glutamate [extracellular]. N-formyl-L-glutamate transport (Cytosol to Extracellular), no gene assigned. Closed in the default model.
- ATP [cytosol] + H2O [cytosol] + taurodehydrocholic acid [cytosol] -> ADP [cytosol] + H+ [cytosol] + Pi [cytosol] + taurodehydrocholic acid [extracellular]. MAR10100, encoded by ABCB11 or ABCC3. PMID 17404808, 19498215. Closed in the default model.
- ATP [cytosol] + H2O [cytosol] + taurohyocholic acid [cytosol] -> ADP [cytosol] + H+ [cytosol] + Pi [cytosol] + taurohyocholic acid [extracellular]. MAR10101, encoded by ABCB11 or ABCC3. PMID 17404808, 19498215. Closed in the default model.
- ATP [cytosol] + H2O [cytosol] + glycohyocholic acid [cytosol] -> ADP [cytosol] + H+ [cytosol] + Pi [cytosol] + glycohyocholic acid [extracellular]. MAR10102, encoded by ABCB11 or ABCC3. PMID 17404808, 19498215. Closed in the default model.
- ATP [cytosol] + H2O [cytosol] + glycodehydrocholic acid [cytosol] -> ADP [cytosol] + H+ [cytosol] + Pi [cytosol] + glycodehydrocholic acid [extracellular]. MAR10109, encoded by ABCB11 or ABCC3. PMID 17404808, 19498215. Closed in the default model.
- ATP [cytosol] + H2O [cytosol] + tauro-omega-muricholic acid [cytosol] -> ADP [cytosol] + H+ [cytosol] + Pi [cytosol] + tauro-omega-muricholic acid [extracellular]. MAR10117, encoded by ABCB11 or ABCC3. PMID 17404808, 19498215. Closed in the default model.
- ATP [cytosol] + H2O [cytosol] + glycohyodeoxycholic acid [cytosol] -> ADP [cytosol] + H+ [cytosol] + Pi [cytosol] + glycohyodeoxycholic acid [extracellular]. MAR10126, encoded by ABCB11 or ABCC3. PMID 17404808, 19498215. Closed in the default model.
- activation-ppara [nucleus] -> activation-ppara [cytosol]. MAR00025, encoded by ME1 or TRIB3 or SULT2A1 or HMGCS1 or G0S2 or SLC27A1 or GLIPR1 or RGL1 or TNFRSF21 or TIAM2 or PLIN2 or NPAS2 or TXNRD1. PMID 12505311, 14999402, 19710929, 17604218, 16476485, 18288277, 16503871, 10529898, 11330046. Closed in the default model.
- activation-ppara [cytosol] -> activation-ppara [nucleus]. MAR00030, encoded by PDK4 or ABCB4 or FAS or SREBF1 or SCD or PLTP or SULT2A1 or CBX1 or CPT1A or APOA5 or EHHADH or ACADM or APOA1 or SLC27A1 or HMGCS2 or FADS2 or CD36 or MTTP or PLIN2 or FADS1 or ACSL1 or UGT2B4 or CPT2 or APOA2 or ACOX1 or FABP1 or ABCA1 or PLIN1 or PEX11A or SLC27A4 or GPD1 or ANGPTL4 or FASN or LPL or CIDEA or PNPLA2 or DGAT1 or PDIA2 or CYP4A11 or ACACA. PMID 12505311, 14999402, 19710929, 17604218, 16476485, 18288277, 16503871, 10529898, 11330046. Closed in the default model.
- 7alpha,12alpha-dihydroxycholest-4-en-3-one [endoplasmic reticulum] + ATP [endoplasmic reticulum] + H2O [endoplasmic reticulum] -> 7alpha,12alpha-dihydroxycholest-4-en-3-one [cytosol] + ADP [endoplasmic reticulum] + H+ [endoplasmic reticulum] + Pi [endoplasmic reticulum]. MAR01592, no gene assigned. PMID 12543708. Closed in the default model.
- 7alpha,12alpha-dihydroxycholest-4-en-3-one [cytosol] -> 7alpha,12alpha-dihydroxycholest-4-en-3-one [endoplasmic reticulum]. MAR01593, no gene assigned. PMID 12543708. Closed in the default model.
- 7alpha,12alpha-dihydroxycholest-4-en-3-one [cytosol] + ATP [cytosol] + H2O [cytosol] -> ADP [cytosol] + H+ [cytosol] + Pi [cytosol] + 7alpha,12alpha-dihydroxycholest-4-en-3-one [extracellular]. Transport of 7Alpha, 12Alpha-Dihydroxycholest-4-En-3-One, Active Transport, encoded by ABCB11 or ABCC3 or ABCC11. PMID 19498215. Closed in the default model.
- guanidine [cytosol] -> guanidine [extracellular]. MAR09581, encoded by SLC22A3 or SLC22A1. Closed in the default model.
- guanidine [extracellular] + H+ [extracellular] -> guanidine [cytosol] + H+ [cytosol]. MAR09582, encoded by SLC47A1 or SLC47A2. Closed in the default model.
- metformin [cytosol] -> metformin [extracellular]. MAR09583, encoded by SLC22A2 or SLC22A1. Closed in the default model.
- H+ [extracellular] + metformin [extracellular] -> H+ [cytosol] + metformin [cytosol]. MAR09584, encoded by SLC47A1 or SLC47A2. Closed in the default model.
- cholesterol [cytosol] -> cholesterol [extracellular]. MAR00018, encoded by NPC1L1. Closed in the default model.
- cholesterol-ester pool [extracellular] -> cholesterol-ester pool [lysosome]. MAR00019, encoded by SCARB1. Closed in the default model.
- cholesterol-ester pool [lysosome] -> cholesterol-ester pool [endoplasmic reticulum]. MAR03597, no gene assigned. Closed in the default model.
- glycerol [cytosol] -> glycerol [extracellular]. MAR00444, encoded by AQP7 or AQP3 or AQP7B. PMID 9124577. Closed in the default model.
- glycerol [extracellular] + H2O [extracellular] <-> glycerol [cytosol] + H2O [cytosol]. Water And Glycerol Transport by Aqp, encoded by AQP9 or AQP10 or AQP7 or AQP3.
- glycerol [cytosol] -> glycerol [mitochondria]. MAR00446, no gene assigned. PMID 9124577. Closed in the default model.
- ATP [cytosol] + H2O [cytosol] + PE-LD pool [cytosol] -> ADP [cytosol] + H+ [cytosol] + PE-LD pool [extracellular] + Pi [cytosol]. MAR00469, no gene assigned. PMID 12663868, 16622704, 17404808. Closed in the default model.
- ATP [cytosol] + H2O [cytosol] + PE-LD pool [extracellular] -> ADP [cytosol] + H+ [cytosol] + PE-LD pool [cytosol] + Pi [cytosol]. Phosphatidylethanolamine Flippase (EC 3.6.3.1), encoded by ABCB4 or ATP8A1 or ATP10A. PMID 10198212, 10856717, 11353404. Closed in the default model.
- PE-LD pool [cytosol] -> PE-LD pool [mitochondria]. MAR08528, no gene assigned. Closed in the default model.
- PE-LD pool [cytosol] -> PE-LD pool [endoplasmic reticulum]. MAR00464, no gene assigned. Closed in the default model.
- ATP [cytosol] + H2O [cytosol] + PE-LD pool [cytosol] -> ADP [cytosol] + H+ [cytosol] + PE-LD pool [mitochondria] + Pi [cytosol]. Phosphatidylethanolamine Flippase (EC 3.6.3.1), encoded by ATP8A1 or ATP10A. PMID 10198212, 10856717, 11353404. Closed in the default model.
- PE-LD pool [extracellular] <-> PE-LD pool [cytosol]. Phosphatidylethanolamine Transport (EC 2.3.1.12), no gene assigned. PMID 11591435, 12814641, 15599942, 1679347, 7487879, 8188243.
- ATP [endoplasmic reticulum] + cholesterol [endoplasmic reticulum] + H2O [endoplasmic reticulum] -> ADP [endoplasmic reticulum] + cholesterol [cytosol] + H+ [endoplasmic reticulum] + Pi [endoplasmic reticulum]. MAR01910, no gene assigned. PMID 15209530. Closed in the default model.
- ATP [cytosol] + cholesterol [cytosol] + H2O [cytosol] -> ADP [cytosol] + cholesterol [extracellular] + H+ [cytosol] + Pi [cytosol]. MAR01911, encoded by (ABCG5 and ABCG8) or ABCA1 or ABCG1. PMID 12663868, 16622704, 17404808.
- cholesterol + PAPS -> cholesterol-sulfate + H+ + PAP in the cytosol. MAR01919 (EC 2.8.2.2), encoded by SULT2B1 or SULT1A3.
- cholesterol-sulfate [cytosol] -> cholesterol-sulfate [endoplasmic reticulum]. MAR07949, no gene assigned. Closed in the default model.
- cholesterol-sulfate [cytosol] -> cholesterol-sulfate [extracellular]. Transport of Cholesterol Sulfate, Extracellular Space, within Lipoproteins, no gene assigned. PMID 10998465.
- cholesterol [cytosol] <-> cholesterol [mitochondria]. MAR01915, no gene assigned.
- cholesterol [lysosome] <-> cholesterol [mitochondria]. MAR05046, encoded by STARD3.
- cholesterol [cytosol] <-> cholesterol [lysosome]. MAR01917, encoded by HDLBP or NPC1.
- cholesterol [lysosome] -> cholesterol [endoplasmic reticulum]. MAR05045, no gene assigned. Closed in the default model.
- cholesterol [cytosol] <-> cholesterol [endoplasmic reticulum]. MAR01530, no gene assigned.
- cholesterol [endoplasmic reticulum] -> cholesterol [mitochondria]. Cholesterol Intracellular Transport, no gene assigned. PMID 12370263, 12770731. Closed in the default model.
- ATP [endoplasmic reticulum] + cholesterol [endoplasmic reticulum] + H2O [endoplasmic reticulum] -> ADP [endoplasmic reticulum] + cholesterol [extracellular] + H+ [endoplasmic reticulum] + Pi [endoplasmic reticulum]. ATP-Binding Cassette (ABC) Tcdb:3.A.1.204.5, encoded by ABCG5 and ABCG8. PMID 15209530. Closed in the default model.
- cholesterol [cytosol] -> cholesterol [Golgi apparatus]. MAR01916, encoded by HDLBP or NPC1. Closed in the default model.
- ATP [cytosol] + cholesterol [Golgi apparatus] + H2O [cytosol] -> ADP [cytosol] + cholesterol [cytosol] + H+ [cytosol] + Pi [cytosol]. MAR08661, encoded by ABCA1. Closed in the default model.
- fructose [cytosol] <-> fructose [extracellular]. MAR04321, encoded by SLC2A9 or SLC2A11 or SLC2A8 or SLC2A5 or SLC2A2 or SLC2A7. PMID 12750891.
- fructose [extracellular] + Na+ [extracellular] -> fructose [cytosol] + Na+ [cytosol]. MAR08872, encoded by SLC5A9. Closed in the default model.
- adenosine [cytosol] + inosine [extracellular] <-> adenosine [extracellular] + inosine [cytosol]. MAR04844 (EC 2.3.1.85), encoded by FASN. PMID 1550832, 8438778.
- adenosine [extracellular] + Na+ [extracellular] -> adenosine [cytosol] + Na+ [cytosol]. MAR04845, encoded by SLC28A2 or SLC28A1 or SLC28A3. PMID 12856181, 10772724. Closed in the default model.
- adenosine [cytosol] <-> adenosine [extracellular]. MAR05032, encoded by SLC29A1 or SLC29A4 or SLC29A2. PMID 12838422, 12006583, 14747464, 16595656, 17187757, 17279066, 7479738.
- adenosine [extracellular] + 2 Na+ [extracellular] -> adenosine [cytosol] + 2 Na+ [cytosol]. MAR06355, encoded by SLC28A3. PMID 12856181. Closed in the default model.
- adenosine [cytosol] <-> adenosine [mitochondria]. MAR05031, encoded by SLC29A1. PMID 12838422, 12006583, 14747464, 16595656, 17187757, 17279066, 7479738.
- adenosine [cytosol] -> adenosine [lysosome]. MAR07714, encoded by SLC29A3. Closed in the default model.
- adenosine [extracellular] + H+ [extracellular] -> adenosine [cytosol] + H+ [cytosol]. Adenosine Transport Cnt3, encoded by SLC29A4 or SLC28A3. Closed in the default model.
- inosine [cytosol] -> inosine [extracellular]. MAR05042, encoded by SLC29A1 or SLC29A2. PMID 12838422, 12006583, 14747464, 16595656, 17187757, 17279066, 7479738. Closed in the default model.
- inosine [extracellular] + Na+ [extracellular] -> inosine [cytosol] + Na+ [cytosol]. MAR06353, encoded by SLC28A2 or SLC28A3. PMID 12856181, 10772724. Closed in the default model.
- inosine [extracellular] + 2 Na+ [extracellular] -> inosine [cytosol] + 2 Na+ [cytosol]. MAR06357, encoded by SLC28A3. PMID 12856181. Closed in the default model.
- H+ [extracellular] + inosine [extracellular] -> H+ [cytosol] + inosine [cytosol]. Inosine Transport in via Proton Symport, Reversible, encoded by SLC28A3. Closed in the default model.
- inositol [cytosol] <-> inositol [extracellular]. MAR04861, encoded by SLC2A13. PMID 10785372, 1313850, 1992775, 3085711, 7822436, 8240303.
- inositol [extracellular] + Na+ [extracellular] -> inositol [cytosol] + Na+ [cytosol]. MAR08911, encoded by SLC5A3.
- inositol [cytosol] -> inositol [endoplasmic reticulum]. MAR04860, no gene assigned. PMID 10785372, 1313850, 1992775, 3085711, 7822436, 8240303.
- inositol [extracellular] + 2 Na+ [extracellular] -> inositol [cytosol] + 2 Na+ [cytosol]. MAR08912, encoded by SLC5A11 or SLC5A3.
- H+ [extracellular] + inositol [extracellular] -> H+ [cytosol] + inositol [cytosol]. MAR09611, encoded by SLC2A13. Closed in the default model.
- ribose [cytosol] <-> ribose [extracellular]. MAR04958, no gene assigned. PMID 15234337.
- H+ [extracellular] + ribose [extracellular] -> H+ [cytosol] + ribose [cytosol]. Ribose Transport in via Proton Symporter, no gene assigned. PMID 15234337. Closed in the default model.
- Na+ [extracellular] + thymidine [extracellular] -> Na+ [cytosol] + thymidine [cytosol]. MAR04983, encoded by SLC28A1. PMID 12856181, 10772724. Closed in the default model.
- thymidine [cytosol] -> thymidine [extracellular]. MAR05034, encoded by SLC29A1 or SLC29A2. PMID 12838422, 12006583, 14747464, 16595656, 17187757, 17279066, 7479738. Closed in the default model.
- 2 Na+ [extracellular] + thymidine [extracellular] -> 2 Na+ [cytosol] + thymidine [cytosol]. MAR06356, encoded by SLC28A3. PMID 12856181. Closed in the default model.
- thymidine [cytosol] <-> thymidine [mitochondria]. MAR05033, encoded by SLC29A1. PMID 12838422, 12006583, 14747464, 16595656, 17187757, 17279066, 7479738.
- thymidine [cytosol] -> thymidine [lysosome]. MAR07726, encoded by SLC29A3. Closed in the default model.
- H+ [extracellular] + thymidine [extracellular] <-> H+ [cytosol] + thymidine [cytosol]. Thymidine Transport in via Proton Symport Reversible, encoded by SLC28A3.
- nicotinate [cytosol] -> nicotinate [extracellular]. MAR04989, no gene assigned. PMID 17928533. Closed in the default model.
- H+ [extracellular] + nicotinate [extracellular] -> H+ [cytosol] + nicotinate [cytosol]. Transport of Nicotinate, encoded by SLC22A13. PMID 18411268, 15728713. Closed in the default model.
- Na+ [extracellular] + nicotinate [extracellular] <-> Na+ [cytosol] + nicotinate [cytosol]. Nicotinate Transport by Smct1, encoded by SLC5A8.
- creatine [cytosol] <-> creatine [extracellular]. MAR04992, encoded by SLC6A8. PMID 11165387, 12110547, 12145274, 15918910, 3896131, 9386672.
- creatine [extracellular] + 2 Na+ [extracellular] -> creatine [cytosol] + 2 Na+ [cytosol]. MAR08429, encoded by SLC6A8. Closed in the default model.
- creatine [cytosol] -> creatine [mitochondria]. MAR08428, no gene assigned. Closed in the default model.
- cytidine [cytosol] -> cytidine [extracellular]. MAR05003, encoded by SLC29A1 or SLC29A2. PMID 12838422, 12006583, 14747464, 16595656, 17187757, 17279066, 7479738. Closed in the default model.
- cytidine [extracellular] + Na+ [extracellular] -> cytidine [cytosol] + Na+ [cytosol]. MAR05038, encoded by SLC28A1. PMID 12856181, 10772724. Closed in the default model.
- cytidine [cytosol] -> cytidine [mitochondria]. MAR07723, encoded by SLC29A1. Closed in the default model.
- cytidine [cytosol] -> cytidine [nucleus]. MAR08447, no gene assigned. Closed in the default model.
- cytidine [cytosol] -> cytidine [lysosome]. MAR07722, encoded by SLC29A3. Closed in the default model.
- cytidine [extracellular] + 2 Na+ [extracellular] -> cytidine [cytosol] + 2 Na+ [cytosol]. MAR06361, encoded by SLC28A3. PMID 12856181. Closed in the default model.
- cytidine [extracellular] + H+ [extracellular] -> cytidine [cytosol] + H+ [cytosol]. Cytidine Transport in via Proton Symport, Reversible, encoded by SLC28A3. Closed in the default model.
- deoxyuridine [cytosol] <-> deoxyuridine [extracellular]. MAR05008, encoded by SLC29A1 or SLC29A2. PMID 12838422, 12006583, 14747464, 16595656, 17187757, 17279066, 7479738.
- deoxyuridine [extracellular] + Na+ [extracellular] -> deoxyuridine [cytosol] + Na+ [cytosol]. MAR06352, encoded by SLC28A2 or SLC28A1 or SLC28A3. PMID 12856181, 10772724. Closed in the default model.
- deoxyuridine [cytosol] -> deoxyuridine [nucleus]. MAR08868, no gene assigned. Closed in the default model.
- deoxyuridine [extracellular] + 2 Na+ [extracellular] -> deoxyuridine [cytosol] + 2 Na+ [cytosol]. MAR06362, encoded by SLC28A3. PMID 12856181. Closed in the default model.
- spermine [cytosol] -> spermine [extracellular]. MAR05013, encoded by SLC22A1. PMID 1526979. Closed in the default model.
- H+ [cytosol] + spermine [extracellular] <-> H+ [extracellular] + spermine [cytosol]. Spermine Transport via Proton Antiport, no gene assigned. PMID 21749716.
- ascorbate [extracellular] + Na+ [extracellular] -> ascorbate [cytosol] + Na+ [cytosol]. MAR05021, encoded by SLC23A2 or SLC23A1. PMID 14977409. Closed in the default model.
- ascorbate [cytosol] -> ascorbate [extracellular]. MAR08618, no gene assigned. Closed in the default model.
- ascorbate [extracellular] + 2 Na+ [extracellular] -> ascorbate [cytosol] + 2 Na+ [cytosol]. MAR06275, encoded by SLC23A2 or SLC23A1. PMID 12845532. Closed in the default model.